One subsystem of The Consensus Genome-Scale Metabolic Model of Yeast (tkn-tub/bioelectrodynamics), a genome-scale metabolic model of Saccharomyces cerevisiae S288C: 10 reactions and 6 genes.

1. ATP:alpha-D-galactose 1-phosphotransferase
   ATP + alpha-D-Galactose -> ADP + alpha-D-galactose 1-phosphate + H+  (cytoplasm)
   Genes: GAL3
   Note: added after new annotation (PR #142)

2. galactose-1-phosphate uridylyltransferase, EC 2.7.7.12
   alpha-D-galactose 1-phosphate + H+ + UTP -> diphosphate + UDP-D-galactose  (cytoplasm)
   Genes: GAL7

3. UDPglucose 4-epimerase, EC 5.1.3.2, 5.1.3.3
   UDP-D-glucose <-> UDP-D-galactose  (cytoplasm)
   Genes: GAL10
   Note: MetaNetX ID curated (PR #220) | KEGG ID curated (PR #220)

4. UDPglucose--hexose-1-phosphate uridylyltransferase, EC 2.7.7.12
   alpha-D-galactose 1-phosphate + UDP-D-glucose <-> D-glucose 1-phosphate + UDP-D-galactose  (cytoplasm)
   Genes: GAL7
   Note: MetaNetX ID curated (PR #220)

5. UTP-glucose-1-phosphate uridylyltransferase, EC 2.7.7.9
   D-glucose 1-phosphate + H+ + UTP <-> diphosphate + UDP-D-glucose  (cytoplasm)
   Genes: YHL012W or UGP1
   Note: MetaNetX ID curated (PR #220)

6. ATP:D-tagatose 6-phosphotransferase, EC 2.7.1.101
   ATP + D-tagatose -> ADP + H+ + D-tagatofuranose 6-phosphate  (cytoplasm)
   Note: added after the Biolog update (PR #149); seed:rxn02094;D-tagatose_C Source

7. D-tagatose 6-phosphate 4-epimerase
   D-tagatofuranose 6-phosphate <-> D-fructose 6-phosphate  (cytoplasm)
   Note: added after the Biolog update (PR #149); D-tagatose_C Source

8. a-galactosidase (stachyose), EC 3.2.1.22
   H2O + stachyose -> D-galactose + raffinose  (cytoplasm)
   Note: metabolites observed in metabolomics data (PR #156)

9. galactokinase, EC 2.7.1.6
   ATP + D-galactose -> ADP + alpha-D-galactose 1-phosphate + H+  (cytoplasm)
   Genes: GAL1

10. stachyose synthase, EC 2.4.1.-
   sucrose + stachyose -> 2 raffinose  (cytoplasm)
   Note: metabolites observed in metabolomics data (PR #156)

Genes: GAL1, GAL7, GAL10, YHL012W, UGP1, GAL3

Subsystem: Galactose metabolism